A KEGG organism pathway
Organism: Burkholderia thailandensis E264 (Prokaryotes > Bacteria > Betaproteobacteria > Burkholderia) (part 2 of 10)
The steps and any description are KEGG's general ones. This genome's genes are matched to them by orthology.

Reaction sequence 6:
2) D-Glucono-1,5-lactone 6-phosphate <=> 6-Phospho-D-gluconate. D-Glucono-1,5-lactone 6-phosphate + H2O <=> 6-Phospho-D-gluconate (R02035, EC 3.1.1.31). Catalysed by 6-phosphogluconolactonase: pgl (BTH_I1551); 6-phosphogluconolactonase: BTH_I0975.
3) 6-Phospho-D-gluconate <=> D-Ribulose 5-phosphate. 6-Phospho-D-gluconate + NADP+ <=> D-Ribulose 5-phosphate + CO2 + NADPH + H+ (R01528, EC 1.1.1.44). Catalysed by 6-phosphogluconate dehydrogenase: gnd (BTH_II0631). Alternatively: 6-Phospho-D-gluconate + NAD+ <=> D-Ribulose 5-phosphate + CO2 + NADH + H+ (R10221, EC 1.1.1.343). Catalysed by 6-phosphogluconate dehydrogenase: gnd.
4) D-Ribulose 5-phosphate <=> D-Xylulose 5-phosphate (R01529, EC 5.1.3.1). Catalysed by ribulose-phosphate 3-epimerase: rpe (BTH_I2907).
5) From the product of step 3: D-Ribulose 5-phosphate <=> D-Ribose 5-phosphate. D-Ribose 5-phosphate <=> D-Ribulose 5-phosphate (R01056, EC 5.3.1.6). Catalysed by ribose 5-phosphate isomerase A: rpiA (BTH_I2516).
6) D-Ribose 5-phosphate + D-Xylulose 5-phosphate <=> Sedoheptulose 7-phosphate + D-Glyceraldehyde 3-phosphate. Sedoheptulose 7-phosphate + D-Glyceraldehyde 3-phosphate <=> D-Ribose 5-phosphate + D-Xylulose 5-phosphate (R01641, EC 2.2.1.1). Catalysed by transketolase: tkt (BTH_I1195), BTH_I1962, BTH_I1963.
7) Sedoheptulose 7-phosphate + D-Glyceraldehyde 3-phosphate <=> D-Erythrose 4-phosphate + D-Fructose 6-phosphate (R08575, EC 2.2.1.2). Catalysed by transaldolase: tal (BTH_I0962).
8) D-Erythrose 4-phosphate + D-Xylulose 5-phosphate <=> D-Fructose 6-phosphate + D-Glyceraldehyde 3-phosphate. D-Fructose 6-phosphate + D-Glyceraldehyde 3-phosphate <=> D-Erythrose 4-phosphate + D-Xylulose 5-phosphate (R01067, EC 2.2.1.1). Catalysed by transketolase: tkt, BTH_I1962, BTH_I1963.
9) D-Fructose 6-phosphate <=> alpha-D-Glucose 6-phosphate. alpha-D-Glucose 6-phosphate <=> D-Fructose 6-phosphate (R13199, EC 5.3.1.9). Catalysed by glucose-6-phosphate isomerase: BTH_I2132.
10) alpha-D-Glucose 6-phosphate <=> beta-D-Glucose 6-phosphate (R02739, EC 5.3.1.9). Catalysed by glucose-6-phosphate isomerase: BTH_I2132.

Reaction sequence 7:
1) Pyruvate <=> (S)-2-Acetolactate. (S)-2-Acetolactate + CO2 <=> 2 Pyruvate (R00226, EC 2.2.1.6). Catalysed by acetolactate synthase I/II/III large subunit: ilvB (BTH_I1045), BTH_I3250, BTH_II0497, BTH_II1495, BTH_II1989; acetolactate synthase I/III small subunit: ilvN (BTH_I1046).
2) (S)-2-Acetolactate <=> 3-Hydroxy-3-methyl-2-oxobutanoic acid (R05071, EC 1.1.1.86). Catalysed by ketol-acid reductoisomerase: ilvC-1 (BTH_I1047), ilvC-2 (BTH_II2094).
3) 3-Hydroxy-3-methyl-2-oxobutanoic acid => (R)-2,3-Dihydroxy-3-methylbutanoate. (R)-2,3-Dihydroxy-3-methylbutanoate + NADP+ <=> 3-Hydroxy-3-methyl-2-oxobutanoic acid + NADPH + H+ (R04440, EC 1.1.1.86). Catalysed by ketol-acid reductoisomerase: ilvC-1, ilvC-2.
* Alternative to steps 2-3: (S)-2-Acetolactate => (R)-2,3-Dihydroxy-3-methylbutanoate. (R)-2,3-Dihydroxy-3-methylbutanoate + NADP+ <=> (S)-2-Acetolactate + NADPH + H+ (R04439, EC 1.1.1.86). Catalysed by ketol-acid reductoisomerase: ilvC-1, ilvC-2.
4) (R)-2,3-Dihydroxy-3-methylbutanoate <=> 3-Methyl-2-oxobutanoic acid. (R)-2,3-Dihydroxy-3-methylbutanoate <=> 3-Methyl-2-oxobutanoic acid + H2O (R04441, EC 4.2.1.9). Catalysed by dihydroxy-acid dehydratase: ilvD (BTH_I0827).
5) 3-Methyl-2-oxobutanoic acid <=> L-Valine. L-Valine + 2-Oxoglutarate <=> 3-Methyl-2-oxobutanoic acid + L-Glutamate (R01214, EC 2.6.1.42). Catalysed by branched-chain amino acid aminotransferase: ilvE-1 (BTH_I0660), ilvE-2 (BTH_II0567).
6) New starting compound: 2-Oxobutanoate <=> (S)-2-Aceto-2-hydroxybutanoate. Pyruvate + 2-Oxobutanoate <=> (S)-2-Aceto-2-hydroxybutanoate + CO2 (R08648, EC 2.2.1.6). Catalysed by acetolactate synthase I/II/III large subunit: ilvB, BTH_I3250, BTH_II0497, BTH_II1495, BTH_II1989; acetolactate synthase I/III small subunit: ilvN.
7) (S)-2-Aceto-2-hydroxybutanoate <=> (R)-3-Hydroxy-3-methyl-2-oxopentanoate (R05069, EC 1.1.1.86). Catalysed by ketol-acid reductoisomerase: ilvC-1, ilvC-2.
8) (R)-3-Hydroxy-3-methyl-2-oxopentanoate => (R)-2,3-Dihydroxy-3-methylpentanoate. (R)-2,3-Dihydroxy-3-methylpentanoate + NADP+ <=> (R)-3-Hydroxy-3-methyl-2-oxopentanoate + NADPH + H+ (R05068, EC 1.1.1.86). Catalysed by ketol-acid reductoisomerase: ilvC-1, ilvC-2.
9) (R)-2,3-Dihydroxy-3-methylpentanoate <=> (S)-3-Methyl-2-oxopentanoic acid. (R)-2,3-Dihydroxy-3-methylpentanoate <=> (S)-3-Methyl-2-oxopentanoic acid + H2O (R05070, EC 4.2.1.9). Catalysed by dihydroxy-acid dehydratase: ilvD.
10) (S)-3-Methyl-2-oxopentanoic acid <=> L-Isoleucine. L-Isoleucine + 2-Oxoglutarate <=> (S)-3-Methyl-2-oxopentanoic acid + L-Glutamate (R02199, EC 2.6.1.42). Catalysed by branched-chain amino acid aminotransferase: ilvE-1, ilvE-2.

Reaction sequence 8:
1) L-Glutamate <=> L-Glutamyl-tRNA(Glu). tRNA(Glu) + L-Glutamate + ATP <=> L-Glutamyl-tRNA(Glu) + Diphosphate + AMP (R05578, EC 6.1.1.17). Catalysed by glutamyl-tRNA synthetase: gltX (BTH_I1984).
2) L-Glutamyl-tRNA(Glu) <=> (S)-4-Amino-5-oxopentanoate. L-Glutamyl-tRNA(Glu) + NADPH + H+ <=> (S)-4-Amino-5-oxopentanoate + tRNA(Glu) + NADP+ (R04109, EC 1.2.1.70). Catalysed by glutamyl-tRNA reductase: hemA (BTH_I2929).
3) (S)-4-Amino-5-oxopentanoate <=> 5-Aminolevulinate. 5-Aminolevulinate <=> (S)-4-Amino-5-oxopentanoate (R02272, EC 5.4.3.8). Catalysed by glutamate-1-semialdehyde 2,1-aminomutase: hemL (BTH_I1543), BTH_II2249.
4) 5-Aminolevulinate <=> Porphobilinogen. 2 5-Aminolevulinate <=> Porphobilinogen + 2 H2O (R00036, EC 4.2.1.24). Catalysed by porphobilinogen synthase: hemB (BTH_I3038).
5) Porphobilinogen <=> Hydroxymethylbilane. 4 Porphobilinogen + H2O <=> Hydroxymethylbilane + 4 Ammonia (R00084, EC 2.5.1.61). Catalysed by hydroxymethylbilane synthase: BTH_I0872.
6) Hydroxymethylbilane <=> Uroporphyrinogen III. Hydroxymethylbilane <=> Uroporphyrinogen III + H2O (R03165, EC 4.2.1.75). Catalysed by uroporphyrinogen III methyltransferase / synthase: BTH_I0873.
7) Uroporphyrinogen III <=> Coproporphyrinogen III. Uroporphyrinogen III <=> Coproporphyrinogen III + 4 CO2 (R03197, EC 4.1.1.37). Catalysed by uroporphyrinogen decarboxylase: hemE (BTH_I3304).
8) Coproporphyrinogen III <=> Protoporphyrinogen IX. Coproporphyrinogen III + Oxygen <=> Protoporphyrinogen IX + 2 CO2 + 2 H2O (R03220, EC 1.3.3.3). Catalysed by coproporphyrinogen III oxidase: hemF (BTH_I1013). Alternatively: Coproporphyrinogen III + 2 S-Adenosyl-L-methionine <=> Protoporphyrinogen IX + 2 CO2 + 2 L-Methionine + 2 5'-Deoxyadenosine (R06895, EC 1.3.98.3). Catalysed by oxygen-independent coproporphyrinogen III oxidase: hemN-1 (BTH_I1509), hemN-2 (BTH_I1800).
9) Protoporphyrinogen IX <=> Protoporphyrin. Protoporphyrinogen IX + 3 Acceptor <=> Protoporphyrin + 3 Reduced acceptor (R12605, EC 1.3.99.-). Catalysed by protoporphyrinogen IX oxidase: BTH_I1215, BTH_II2199.
10) Protoporphyrin <=> Heme. Protoporphyrin + Fe2+ <=> Heme + 2 H+ (R00310, EC 4.98.1.1). Catalysed by protoporphyrin/coproporphyrin ferrochelatase: hemH (BTH_I1303).

Reaction sequence 9:
1) alpha-D-Glucose <=> alpha-D-Glucose 6-phosphate. ATP + alpha-D-Glucose <=> ADP + alpha-D-Glucose 6-phosphate (R01786, EC 2.7.1.2). Catalysed by glucokinase: BTH_I1550.
2) alpha-D-Glucose 6-phosphate <=> D-Fructose 6-phosphate. Reaction R13199 (BTH_I2132), as in step 9 of reaction sequence 6.
3) D-Fructose 6-phosphate <=> D-Fructose 1,6-bisphosphate. ATP + D-Fructose 6-phosphate <=> ADP + D-Fructose 1,6-bisphosphate (R00756, EC 2.7.1.11). Catalysed by 6-phosphofructokinase 2: BTH_II0415.
4) D-Fructose 1,6-bisphosphate <=> Glycerone phosphate + D-Glyceraldehyde 3-phosphate (R01068, EC 4.1.2.13). Catalysed by fructose-bisphosphate aldolase, class II: fba (BTH_I0665).
5) Glycerone phosphate <=> D-Glyceraldehyde 3-phosphate. D-Glyceraldehyde 3-phosphate <=> Glycerone phosphate (R01015, EC 5.3.1.1). Catalysed by triosephosphate isomerase (TIM): tpiA (BTH_I1058).
6) D-Glyceraldehyde 3-phosphate <=> 3-Phospho-D-glyceroyl phosphate. D-Glyceraldehyde 3-phosphate + Orthophosphate + NAD+ <=> 3-Phospho-D-glyceroyl phosphate + NADH + H+ (R01061, EC 1.2.1.12). Catalysed by glyceraldehyde 3-phosphate dehydrogenase (phosphorylating): gap (BTH_I1196).
7) 3-Phospho-D-glyceroyl phosphate <=> 3-Phospho-D-glycerate. ATP + 3-Phospho-D-glycerate <=> ADP + 3-Phospho-D-glyceroyl phosphate (R01512, EC 2.7.2.3). Catalysed by phosphoglycerate kinase: pgk (BTH_I0663).
8) 3-Phospho-D-glycerate <=> 2-Phospho-D-glycerate. 2-Phospho-D-glycerate <=> 3-Phospho-D-glycerate (R01518, EC 5.4.2.11). Catalysed by 2,3-bisphosphoglycerate-dependent phosphoglycerate mutase: BTH_I0416; 2,3-bisphosphoglycerate-dependent phosphoglycerate mutase: BTH_I1243.
9) 2-Phospho-D-glycerate <=> Phosphoenolpyruvate. 2-Phospho-D-glycerate <=> Phosphoenolpyruvate + H2O (R00658, EC 4.2.1.11). Catalysed by enolase 1/2/3: eno (BTH_I1894).
10) Phosphoenolpyruvate <=> Pyruvate. ATP + Pyruvate <=> ADP + Phosphoenolpyruvate (R00200, EC 2.7.1.40). Catalysed by pyruvate kinase: pyk-1 (BTH_I0664), pyk-2 (BTH_II0202).

Reaction sequence 10:
1) L-Aspartate <=> 4-Phospho-L-aspartate. ATP + L-Aspartate <=> ADP + 4-Phospho-L-aspartate (R00480, EC 2.7.2.4). Catalysed by aspartate kinase: BTH_I1945.
2) 4-Phospho-L-aspartate <=> L-Aspartate 4-semialdehyde. L-Aspartate 4-semialdehyde + Orthophosphate + NADP+ <=> 4-Phospho-L-aspartate + NADPH + H+ (R02291, EC 1.2.1.11). Catalysed by aspartate-semialdehyde dehydrogenase: asd (BTH_II0675).
3) L-Aspartate 4-semialdehyde <=> (2S,4S)-4-Hydroxy-2,3,4,5-tetrahydrodipicolinate. L-Aspartate 4-semialdehyde + Pyruvate <=> (2S,4S)-4-Hydroxy-2,3,4,5-tetrahydrodipicolinate + H2O (R10147, EC 4.3.3.7). Catalysed by 4-hydroxy-tetrahydrodipicolinate synthase: dapA-1 (BTH_I0323), BTH_I0803, dapA-2 (BTH_I1906).
4) (2S,4S)-4-Hydroxy-2,3,4,5-tetrahydrodipicolinate <=> 2,3,4,5-Tetrahydrodipicolinate. 2,3,4,5-Tetrahydrodipicolinate + NAD+ + H2O <=> (2S,4S)-4-Hydroxy-2,3,4,5-tetrahydrodipicolinate + NADH + H+ (R04198, EC 1.17.1.8). Catalysed by 4-hydroxy-tetrahydrodipicolinate reductase: dapB (BTH_I1208). Alternatively: 2,3,4,5-Tetrahydrodipicolinate + NADP+ + H2O <=> (2S,4S)-4-Hydroxy-2,3,4,5-tetrahydrodipicolinate + NADPH + H+ (R04199, EC 1.17.1.8). Catalysed by 4-hydroxy-tetrahydrodipicolinate reductase: dapB.
5) 2,3,4,5-Tetrahydrodipicolinate <=> N-Succinyl-2-L-amino-6-oxoheptanedioate. Succinyl-CoA + 2,3,4,5-Tetrahydrodipicolinate + H2O <=> CoA + N-Succinyl-2-L-amino-6-oxoheptanedioate (R04365, EC 2.3.1.117). Catalysed by 2,3,4,5-tetrahydropyridine-2,6-dicarboxylate N-succinyltransferase: dapD (BTH_I2016).
6) N-Succinyl-2-L-amino-6-oxoheptanedioate <=> N-Succinyl-LL-2,6-diaminoheptanedioate. N-Succinyl-LL-2,6-diaminoheptanedioate + 2-Oxoglutarate <=> N-Succinyl-2-L-amino-6-oxoheptanedioate + L-Glutamate (R04475, EC 2.6.1.17). Catalysed by acetylornithine/N-succinyldiaminopimelate aminotransferase: BTH_I0791; N-succinyldiaminopimelate aminotransferase: BTH_I2017.
7) N-Succinyl-LL-2,6-diaminoheptanedioate <=> LL-2,6-Diaminoheptanedioate. N-Succinyl-LL-2,6-diaminoheptanedioate + H2O <=> Succinate + LL-2,6-Diaminoheptanedioate (R02734, EC 3.5.1.18). Catalysed by succinyl-diaminopimelate desuccinylase: dapE (BTH_I2014).
8) LL-2,6-Diaminoheptanedioate <=> meso-2,6-Diaminoheptanedioate (R02735, EC 5.1.1.7). Catalysed by diaminopimelate epimerase: dapF (BTH_I0172).
9) meso-2,6-Diaminoheptanedioate <=> L-Lysine. meso-2,6-Diaminoheptanedioate <=> L-Lysine + CO2 (R00451, EC 4.1.1.20). Catalysed by diaminopimelate decarboxylase: lysA (BTH_I3031), BTH_II2095.

Reaction sequence 11:
1) Cob(II)yrinate a,c diamide <=> Adenosyl cobyrinate a,c diamide. 2 ATP + 2 Cob(II)yrinate a,c diamide + [Reduced NADPH---hemoprotein reductase] <=> 2 Triphosphate + 2 Adenosyl cobyrinate a,c diamide + [Oxidized NADPH---hemoprotein reductase] (R12184, EC 2.5.1.17). Catalysed by cob(I)alamin adenosyltransferase: BTH_I1293; cob(I)alamin adenosyltransferase: cobO (BTH_I2411).
2) Adenosyl cobyrinate a,c diamide <=> Adenosyl cobyrinate hexaamide. Adenosyl cobyrinate a,c diamide + 4 L-Glutamine + 4 ATP + 4 H2O <=> Adenosyl cobyrinate hexaamide + 4 L-Glutamate + 4 Orthophosphate + 4 ADP (R05225, EC 6.3.5.10). Catalysed by adenosylcobyric acid synthase: cobQ (BTH_I0844).
3) Adenosyl cobyrinate hexaamide <=> Adenosyl cobinamide. ATP + Adenosyl cobyrinate hexaamide + (R)-1-Aminopropan-2-ol <=> ADP + Orthophosphate + Adenosyl cobinamide (R07302, EC 6.3.1.10). Catalysed by cobalamin biosynthesis protein CobC: BTH_I0841; adenosylcobinamide-phosphate synthase: BTH_I0842, BTH_I1666.
4) Adenosyl cobinamide <=> Adenosyl cobinamide phosphate. Adenosyl cobinamide + ATP <=> Adenosyl cobinamide phosphate + ADP (R05221, EC 2.7.1.156). Catalysed by adenosylcobinamide kinase / adenosylcobinamide-phosphate guanylyltransferase: BTH_I0843. Alternatively: Adenosyl cobinamide + GTP <=> Adenosyl cobinamide phosphate + GDP (R06558, EC 2.7.1.156). Catalysed by adenosylcobinamide kinase / adenosylcobinamide-phosphate guanylyltransferase: BTH_I0843.
* Alternative to steps 3-4: Adenosyl cobyrinate hexaamide <=> Adenosyl cobinamide phosphate. Adenosyl cobyrinate hexaamide + D-1-Aminopropan-2-ol O-phosphate + ATP <=> Adenosyl cobinamide phosphate + ADP + Orthophosphate (R06529, EC 6.3.1.10). Catalysed by cobalamin biosynthesis protein CobC: BTH_I0841; adenosylcobinamide-phosphate synthase: BTH_I0842, BTH_I1666.
5) Adenosyl cobinamide phosphate <=> Adenosine-GDP-cobinamide. Adenosyl cobinamide phosphate + GTP <=> Adenosine-GDP-cobinamide + Diphosphate (R05222, EC 2.7.7.62). Catalysed by adenosylcobinamide kinase / adenosylcobinamide-phosphate guanylyltransferase: BTH_I0843.
6) New starting compound: Dimethylbenzimidazole <=> N1-(5-Phospho-alpha-D-ribosyl)-5,6-dimethylbenzimidazole. Nicotinate D-ribonucleotide + Dimethylbenzimidazole <=> Nicotinate + N1-(5-Phospho-alpha-D-ribosyl)-5,6-dimethylbenzimidazole + H+ (R04148, EC 2.4.2.21). Catalysed by nicotinate-nucleotide--dimethylbenzimidazole phosphoribosyltransferase: BTH_I0837.
7) N1-(5-Phospho-alpha-D-ribosyl)-5,6-dimethylbenzimidazole <=> alpha-Ribazole. N1-(5-Phospho-alpha-D-ribosyl)-5,6-dimethylbenzimidazole + H2O <=> alpha-Ribazole + Orthophosphate (R04594, EC 3.1.3.73). Catalysed by alpha-ribazole phosphatase: BTH_I0839.
8) Adenosine-GDP-cobinamide + alpha-Ribazole <=> Cobamide coenzyme. Cobamide coenzyme + GMP <=> Adenosine-GDP-cobinamide + alpha-Ribazole (R05223, EC 2.7.8.26). Catalysed by adenosylcobinamide-GDP ribazoletransferase: cobS (BTH_I0838).

Reaction sequence 12:
1) L-Leucine <=> 4-Methyl-2-oxopentanoate. L-Leucine + 2-Oxoglutarate <=> 4-Methyl-2-oxopentanoate + L-Glutamate (R01090, EC 2.6.1.42). Catalysed by branched-chain amino acid aminotransferase: ilvE-1, ilvE-2.
2) 4-Methyl-2-oxopentanoate + Enzyme N6-(lipoyl)lysine => [Dihydrolipoyllysine-residue (2-methylpropanoyl)transferase] S-(3-methylbutanoyl)dihydrolipoyllysine. 4-Methyl-2-oxopentanoate + Thiamin diphosphate <=> 3-Methyl-1-hydroxybutyl-ThPP + CO2 (R07601, EC 1.2.4.4). Catalysed by 2-oxoisovalerate dehydrogenase E1 component subunit alpha: BTH_II0237, BTH_II2304; 2-oxoisovalerate dehydrogenase E1 component subunit beta: BTH_II0238, BTH_II2303. Then: 3-Methyl-1-hydroxybutyl-ThPP + Enzyme N6-(lipoyl)lysine <=> [Dihydrolipoyllysine-residue (2-methylpropanoyl)transferase] S-(3-methylbutanoyl)dihydrolipoyllysine + Thiamin diphosphate (R07602, EC 1.2.4.4). Catalysed by 2-oxoisovalerate dehydrogenase E1 component subunit alpha: BTH_II0237, BTH_II2304; 2-oxoisovalerate dehydrogenase E1 component subunit beta: BTH_II0238, BTH_II2303.
3) [Dihydrolipoyllysine-residue (2-methylpropanoyl)transferase] S-(3-methylbutanoyl)dihydrolipoyllysine <=> 3-Methylbutanoyl-CoA + Enzyme N6-(dihydrolipoyl)lysine. 3-Methylbutanoyl-CoA + Enzyme N6-(dihydrolipoyl)lysine <=> CoA + [Dihydrolipoyllysine-residue (2-methylpropanoyl)transferase] S-(3-methylbutanoyl)dihydrolipoyllysine (R04097, EC 2.3.1.168). Catalysed by 2-oxoisovalerate dehydrogenase E2 component (dihydrolipoyl transacylase): BTH_II0239, BTH_II2302.
4) Enzyme N6-(dihydrolipoyl)lysine <=> Enzyme N6-(lipoyl)lysine. Reaction R07618 (BTH_I1866, lpdA-1, lpdA-2), as in step 6 of reaction sequence 4.
5) From the product of step 3: 3-Methylbutanoyl-CoA <=> 3-Methylcrotonyl-CoA. 3-Methylbutanoyl-CoA + FAD <=> 3-Methylcrotonyl-CoA + FADH2 (R04095, EC 1.3.8.4, 1.3.8.7). Catalysed by acyl-CoA dehydrogenase: BTH_I0531, BTH_I1083, BTH_I2362, BTH_II0292, BTH_II0305, BTH_II0520; isovaleryl-CoA dehydrogenase: BTH_II0947.
6) 3-Methylcrotonyl-CoA <=> 3-Methylglutaconyl-CoA. ATP + 3-Methylcrotonyl-CoA + HCO3- <=> ADP + Orthophosphate + 3-Methylglutaconyl-CoA (R04138, EC 6.4.1.4). Catalysed by 3-methylcrotonyl-CoA carboxylase alpha subunit: BTH_II0950; 3-methylcrotonyl-CoA carboxylase beta subunit: BTH_II0948.
7) 3-Methylglutaconyl-CoA <=> (S)-3-Hydroxy-3-methylglutaryl-CoA. (S)-3-Hydroxy-3-methylglutaryl-CoA <=> 3-Methylglutaconyl-CoA + H2O (R02085, EC 4.2.1.18). Catalysed by methylglutaconyl-CoA hydratase: BTH_II0949.
8) (S)-3-Hydroxy-3-methylglutaryl-CoA <=> Acetoacetate. (S)-3-Hydroxy-3-methylglutaryl-CoA <=> Acetyl-CoA + Acetoacetate (R01360, EC 4.1.3.4). Catalysed by hydroxymethylglutaryl-CoA lyase: BTH_I0313.

Reaction sequence 13:
1) Oxaloacetate <=> Phosphoenolpyruvate. GTP + Oxaloacetate <=> GDP + Phosphoenolpyruvate + CO2 (R00431, EC 4.1.1.32). Catalysed by phosphoenolpyruvate carboxykinase (GTP): BTH_I2808. Alternatively: ITP + Oxaloacetate <=> IDP + Phosphoenolpyruvate + CO2 (R00726, EC 4.1.1.32). Catalysed by phosphoenolpyruvate carboxykinase (GTP): BTH_I2808.
2) Phosphoenolpyruvate <=> 2-Phospho-D-glycerate. Reaction R00658 (eno), as in step 9 of reaction sequence 9.
3) 2-Phospho-D-glycerate <=> 3-Phospho-D-glycerate. Reaction R01518 (BTH_I0416, BTH_I1243), as in step 8 of reaction sequence 9.
4) 3-Phospho-D-glycerate <=> 3-Phospho-D-glyceroyl phosphate. Reaction R01512 (pgk), as in step 7 of reaction sequence 9.
5) 3-Phospho-D-glyceroyl phosphate <=> D-Glyceraldehyde 3-phosphate. Reaction R01061 (gap), as in step 6 of reaction sequence 9.
6) D-Glyceraldehyde 3-phosphate <=> Glycerone phosphate. Reaction R01015 (tpiA), as in step 5 of reaction sequence 9.
7) Glycerone phosphate + D-Glyceraldehyde 3-phosphate <=> D-Fructose 1,6-bisphosphate. Reaction R01068 (fba), as in step 4 of reaction sequence 9.
8) D-Fructose 1,6-bisphosphate <=> D-Fructose 6-phosphate. D-Fructose 1,6-bisphosphate + H2O <=> D-Fructose 6-phosphate + Orthophosphate (R00762, EC 3.1.3.11). Catalysed by fructose-1,6-bisphosphatase I: cbbF (BTH_I1604).

Reaction sequence 14:
1) Chorismate <=> 4-Hydroxybenzoate. 4-Hydroxybenzoate + Pyruvate <=> Chorismate (R01302, EC 4.1.3.40). Catalysed by chorismate lyase: BTH_I0956.
2) 4-Hydroxybenzoate + all-trans-Polyprenyl diphosphate <=> 4-Hydroxy-3-polyprenylbenzoate. all-trans-Polyprenyl diphosphate + 4-Hydroxybenzoate <=> 4-Hydroxy-3-polyprenylbenzoate + Diphosphate (R05000, EC 2.5.1.39). Catalysed by 4-hydroxybenzoate polyprenyltransferase: ubiA (BTH_I1286).
3) 4-Hydroxy-3-polyprenylbenzoate <=> 2-Polyprenylphenol. 2-Polyprenylphenol + CO2 <=> 4-Hydroxy-3-polyprenylbenzoate (R04985, EC 4.1.1.98). Catalysed by 4-hydroxy-3-polyprenylbenzoate decarboxylase: BTH_I1526; flavin prenyltransferase: BTH_I2933.
4) 2-Polyprenylphenol <=> 2-Polyprenyl-6-hydroxyphenol. 2-Polyprenylphenol + NADPH + H+ + Oxygen <=> 2-Polyprenyl-6-hydroxyphenol + NADP+ + H2O (R08768, EC 1.14.13.240). Catalysed by 2-polyprenylphenol 6-hydroxylase: BTH_I2918.
5) 2-Polyprenyl-6-hydroxyphenol <=> 2-Polyprenyl-6-methoxyphenol. 2-Polyprenyl-6-hydroxyphenol + S-Adenosyl-L-methionine <=> 2-Polyprenyl-6-methoxyphenol + S-Adenosyl-L-homocysteine (R08769, EC 2.1.1.222). Catalysed by 2-polyprenyl-6-hydroxyphenyl methylase / 3-demethylubiquinone-9 3-methyltransferase: ubiG (BTH_I1630).
6) 2-Polyprenyl-6-methoxyphenol <=> 2-Methoxy-6-all-trans-polyprenyl-1,4-benzoquinol. 2-Polyprenyl-6-methoxyphenol + Oxygen <=> 2-Methoxy-6-all-trans-polyprenyl-1,4-benzoquinol + H2O (R12658, EC 1.14.13.-). Catalysed by 2-octaprenyl-6-methoxyphenol hydroxylase: BTH_I1253.
7) 2-Methoxy-6-all-trans-polyprenyl-1,4-benzoquinol <=> 5-Methoxy-2-methyl-3-(all-trans-polyprenyl)benzene-1,4-diol. S-Adenosyl-L-methionine + 2-Methoxy-6-all-trans-polyprenyl-1,4-benzoquinol <=> S-Adenosyl-L-homocysteine + 5-Methoxy-2-methyl-3-(all-trans-polyprenyl)benzene-1,4-diol (R09737, EC 2.1.1.201). Catalysed by demethylmenaquinone methyltransferase / 2-methoxy-6-polyprenyl-1,4-benzoquinol methylase: BTH_I0553.
8) 5-Methoxy-2-methyl-3-(all-trans-polyprenyl)benzene-1,4-diol <=> 3-Demethylubiquinol. 5-Methoxy-2-methyl-3-(all-trans-polyprenyl)benzene-1,4-diol + Reduced acceptor + Oxygen <=> 3-Demethylubiquinol + Acceptor + H2O (R12067, EC 1.14.99.60). Catalysed by 3-demethoxyubiquinol 3-hydroxylase: BTH_I1108.
9) 3-Demethylubiquinol <=> Ubiquinol. S-Adenosyl-L-methionine + 3-Demethylubiquinol <=> S-Adenosyl-L-homocysteine + Ubiquinol (R12657, EC 2.1.1.64). Catalysed by 2-polyprenyl-6-hydroxyphenyl methylase / 3-demethylubiquinone-9 3-methyltransferase: ubiG.

Reaction sequence 15:
1) Oxaloacetate + Propanoyl-CoA <=> 2-Methylcitrate. 2-Methylcitrate + CoA <=> Propanoyl-CoA + Oxaloacetate + H2O (R00931, EC 2.3.3.5). Catalysed by 2-methylcitrate synthase: BTH_II2188.
2) 2-Methylcitrate <=> 2-Methyl-trans-aconitate. 2-Methylcitrate <=> 2-Methyl-trans-aconitate + H2O (R11263, EC 4.2.1.117). Catalysed by 2-methylcitrate dehydratase (2-methyl-trans-aconitate forming): acnD (BTH_II2187).
3) 2-Methyl-trans-aconitate <=> (Z)-But-2-ene-1,2,3-tricarboxylate (R11264, EC 5.3.3.-). Catalysed by 2-methylaconitate isomerase: prpF (BTH_II2186).
* Alternative to steps 2-3: 2-Methylcitrate <=> (Z)-But-2-ene-1,2,3-tricarboxylate. 2-Methylcitrate <=> (Z)-But-2-ene-1,2,3-tricarboxylate + H2O (R04424, EC 4.2.1.79). Catalysed by 2-methylcitrate dehydratase: prpD (BTH_II0655), BTH_II2237.
4) (Z)-But-2-ene-1,2,3-tricarboxylate <=> (2S,3R)-3-Hydroxybutane-1,2,3-tricarboxylate. (2S,3R)-3-Hydroxybutane-1,2,3-tricarboxylate <=> (Z)-But-2-ene-1,2,3-tricarboxylate + H2O (R04425, EC 4.2.1.99). Catalysed by aconitate hydratase A / 2-methylisocitrate dehydratase: acnA.
5) (2S,3R)-3-Hydroxybutane-1,2,3-tricarboxylate <=> Succinate. (2S,3R)-3-Hydroxybutane-1,2,3-tricarboxylate <=> Pyruvate + Succinate (R00409, EC 4.1.3.30). Catalysed by isocitrate/methylisocitrate lyase: aceA (BTH_I1998); methylisocitrate lyase: prpB (BTH_II2189).
6) Succinate <=> Fumarate. Reaction R02164 (sdhA, BTH_II0362, BTH_II0663, BTH_II0660, BTH_II0661), as in step 8 of reaction sequence 4.
7) Fumarate <=> (S)-Malate. Reaction R01082 (BTH_II2020, BTH_I1685), as in step 9 of reaction sequence 4.
8) (S)-Malate <=> Oxaloacetate. Reaction R00342 (BTH_II0658, BTH_II1617), as in step 10 of reaction sequence 4.

Reaction sequence 16:
1) ADP <=> dADP. dADP + Thioredoxin disulfide + H2O <=> Thioredoxin + ADP (R02017, EC 1.17.4.1). Catalysed by ribonucleoside-diphosphate reductase alpha chain: BTH_I1153, BTH_II1936, BTH_II2313; ribonucleoside-diphosphate reductase beta chain: BTH_I1154.
2) dADP <=> dATP. ATP + dADP <=> ADP + dATP (R01137, EC 2.7.4.6). Catalysed by nucleoside-diphosphate kinase: BTH_I2231.
3) New starting compound: GDP <=> dGDP. dGDP + Thioredoxin disulfide + H2O <=> GDP + Thioredoxin (R02019, EC 1.17.4.1). Catalysed by ribonucleoside-diphosphate reductase alpha chain: BTH_I1153, BTH_II1936, BTH_II2313; ribonucleoside-diphosphate reductase beta chain: BTH_I1154.
4) dGDP <=> dGTP. ATP + dGDP <=> ADP + dGTP (R01857, EC 2.7.4.6). Catalysed by nucleoside-diphosphate kinase: BTH_I2231.
5) New starting compound: CDP <=> dCDP. dCDP + Thioredoxin disulfide + H2O <=> Thioredoxin + CDP (R02024, EC 1.17.4.1). Catalysed by ribonucleoside-diphosphate reductase alpha chain: BTH_I1153, BTH_II1936, BTH_II2313; ribonucleoside-diphosphate reductase beta chain: BTH_I1154.
6) dCDP <=> dCTP. ATP + dCDP <=> ADP + dCTP (R02326, EC 2.7.4.6). Catalysed by nucleoside-diphosphate kinase: BTH_I2231.
7) New starting compound: UDP <=> dUDP. dUDP + Thioredoxin disulfide + H2O <=> Thioredoxin + UDP (R02018, EC 1.17.4.1). Catalysed by ribonucleoside-diphosphate reductase alpha chain: BTH_I1153, BTH_II1936, BTH_II2313; ribonucleoside-diphosphate reductase beta chain: BTH_I1154.
8) dUDP <=> dUTP. ATP + dUDP <=> ADP + dUTP (R02331, EC 2.7.4.6). Catalysed by nucleoside-diphosphate kinase: BTH_I2231.

Reaction sequence 17:
1) L-Aspartate <=> Iminoaspartate. L-Aspartate + Oxygen <=> Iminoaspartate + Hydrogen peroxide (R00481, EC 1.4.3.16). Catalysed by L-aspartate oxidase: nadB (BTH_I0778). Alternatively: L-Aspartate + NAD+ <=> Iminoaspartate + NADH + H+ (R07410, EC 1.4.1.21). Catalysed by aspartate dehydrogenase: BTH_II1494. Alternatively: L-Aspartate + NADP+ <=> Iminoaspartate + NADPH + H+ (R07407, EC 1.4.1.21). Catalysed by aspartate dehydrogenase: BTH_II1494.
2) Iminoaspartate <=> Quinolinate. Quinolinate + 2 H2O + Orthophosphate <=> Iminoaspartate + Glycerone phosphate (R04292, EC 2.5.1.72). Catalysed by quinolinate synthase: nadA (BTH_I0776).
3) Quinolinate <=> Nicotinate D-ribonucleotide. Nicotinate D-ribonucleotide + Diphosphate + CO2 <=> Quinolinate + 5-Phospho-alpha-D-ribose 1-diphosphate (R03348, EC 2.4.2.19). Catalysed by nicotinate-nucleotide pyrophosphorylase (carboxylating): nadC (BTH_I0777).
4) Nicotinate D-ribonucleotide <=> Deamino-NAD+. ATP + Nicotinate D-ribonucleotide <=> Diphosphate + Deamino-NAD+ (R03005, EC 2.7.7.18). Catalysed by nicotinate-nucleotide adenylyltransferase: nadD (BTH_I1012).
5) Deamino-NAD+ <=> NAD+. ATP + Deamino-NAD+ + Ammonia <=> AMP + Diphosphate + NAD+ (R00189, EC 6.3.1.5). Catalysed by NAD+ synthase: nadE (BTH_II0886). Alternatively: ATP + Deamino-NAD+ + L-Glutamine + H2O <=> AMP + Diphosphate + NAD+ + L-Glutamate (R00257, EC 6.3.5.1). Catalysed by NAD+ synthase (glutamine-hydrolysing): BTH_I0882, BTH_II0919.

Reaction sequence 18:
1) Benzoate <=> (1R,6S)-1,6-Dihydroxycyclohexa-2,4-diene-1-carboxylate. Benzoate + NADH + H+ + Oxygen <=> (1R,6S)-1,6-Dihydroxycyclohexa-2,4-diene-1-carboxylate + NAD+ (R05621, EC 1.14.12.10). Catalysed by benzoate/toluate 1,2-dioxygenase subunit alpha: BTH_II0473; benzoate/toluate 1,2-dioxygenase subunit beta: BTH_II0472; benzoate/toluate 1,2-dioxygenase reductase component: BTH_II0471.
2) (1R,6S)-1,6-Dihydroxycyclohexa-2,4-diene-1-carboxylate <=> Catechol. (1R,6S)-1,6-Dihydroxycyclohexa-2,4-diene-1-carboxylate + NAD+ <=> Catechol + NADH + CO2 + H+ (R00813, EC 1.3.1.25). Catalysed by dihydroxycyclohexadiene carboxylate dehydrogenase: BTH_II0470.
3) New starting compound: Toluate <=> cis-1,2-Dihydroxy-4-methylcyclohexa-3,5-diene-1-carboxylate. Toluate + Oxygen + NADH + H+ <=> cis-1,2-Dihydroxy-4-methylcyclohexa-3,5-diene-1-carboxylate + NAD+ (R05290, EC 1.14.12.-). Catalysed by benzoate/toluate 1,2-dioxygenase subunit alpha: BTH_II0473; benzoate/toluate 1,2-dioxygenase subunit beta: BTH_II0472; benzoate/toluate 1,2-dioxygenase reductase component: BTH_II0471.
4) cis-1,2-Dihydroxy-4-methylcyclohexa-3,5-diene-1-carboxylate <=> 4-Methylcatechol. cis-1,2-Dihydroxy-4-methylcyclohexa-3,5-diene-1-carboxylate + NAD+ <=> 4-Methylcatechol + CO2 + NADH + H+ (R05292, EC 1.3.1.67). Catalysed by dihydroxycyclohexadiene carboxylate dehydrogenase: BTH_II0470.
5) New starting compound: o-Toluate <=> 1,2-Dihydroxy-6-methylcyclohexa-3,5-dienecarboxylate. o-Toluate + Oxygen + NADH + H+ <=> 1,2-Dihydroxy-6-methylcyclohexa-3,5-dienecarboxylate + NAD+ (R05428, EC 1.14.12.-). Catalysed by benzoate/toluate 1,2-dioxygenase subunit alpha: BTH_II0473; benzoate/toluate 1,2-dioxygenase subunit beta: BTH_II0472; benzoate/toluate 1,2-dioxygenase reductase component: BTH_II0471.
6) 1,2-Dihydroxy-6-methylcyclohexa-3,5-dienecarboxylate <=> 2,3-Dihydroxytoluene. 1,2-Dihydroxy-6-methylcyclohexa-3,5-dienecarboxylate + NAD+ <=> 2,3-Dihydroxytoluene + NADH + CO2 + H+ (R05314, EC 1.3.1.68). Catalysed by dihydroxycyclohexadiene carboxylate dehydrogenase: BTH_II0470.
7) New starting compound: m-Methylbenzoate <=> 1,6-Dihydroxy-5-methylcyclohexa-2,4-dienecarboxylate. m-Methylbenzoate + NADH + Oxygen + H+ <=> 1,6-Dihydroxy-5-methylcyclohexa-2,4-dienecarboxylate + NAD+ (R05665, EC 1.14.12.-). Catalysed by benzoate/toluate 1,2-dioxygenase subunit alpha: BTH_II0473; benzoate/toluate 1,2-dioxygenase subunit beta: BTH_II0472; benzoate/toluate 1,2-dioxygenase reductase component: BTH_II0471.

Name of this pathway: Metabolic pathways - Burkholderia thailandensis E264
KEGG pathway bte01100
